One subsystem of Path2Models BMID000000142597, a genome-scale metabolic model of Escherichia coli O104:H4 (strain 2009EL-2071): 85 reactions and 64 genes.
The model assigns no subsystems; reactions are grouped by the KEGG pathway of their KEGG reaction, so a group may be only a fragment of its pathway. Arrows are two-way because the pipeline did not curate directions.

- UDP + ADP <=> ATP + UMP(2-) in the intracellular. ATP:UMP phosphotransferase (EC 2.7.4.14, 2.7.4.22, 2.7.4.25, 2.7.4.4), encoded by O3O_04665 or O3O_08490.
- uracil + 5-phosphoribosyl diphosphate <=> diphosphate(3-) + UMP(2-) in the intracellular. UMP:diphosphate phospho-alpha-D-ribosyltransferase (EC 2.4.2.9), encoded by O3O_18720.
- orotate + 5-phosphoribosyl diphosphate <=> diphosphate(3-) + orotidine 5'-phosphate(3-) in the intracellular. Orotidine-5'-phosphate:diphosphate phospho-alpha-D-ribosyl-transferase (EC 2.4.2.10), encoded by O3O_25040.
- H(+) + orotidine 5'-phosphate(3-) <=> CO(2) + UMP(2-) in the intracellular. orotidine-5'-phosphate carboxy-lyase (UMP-forming) (EC 4.1.1.23), encoded by O3O_11695.
- H(+) + ADP + UMP(2-) <=> uridine + ATP in the intracellular. ATP:uridine 5'-phosphotransferase (EC 2.7.1.48), encoded by O3O_16525.
- 2 H(+) + UDP + UMP(2-) <=> UTP (3-) + uridine in the intracellular. UTP:uridine 5'-phosphotransferase (EC 2.7.1.48), encoded by O3O_16525.
- H(+) + uridine + GTP <=> H(+) + GDP(2-) + UMP(2-) in the intracellular. GTP:uridine 5'-phosphotransferase (EC 2.7.1.48), encoded by O3O_16525.
- H(+) + cytidine + GTP <=> H(+) + GDP(2-) + CMP in the intracellular. GTP:cytidine 5'-phosphotransferase (EC 2.7.1.-, 2.7.1.48), encoded by O3O_16525.
- 2 H(+) + UMP(2-) + IDP <=> uridine + ITP(3-) in the intracellular. ITP:uridine 5'-phosphotransferase (EC 2.7.1.48), encoded by O3O_16525.
- 2 H(+) + CMP + IDP <=> cytidine + ITP(3-) in the intracellular. ITP:cytidine 5'-phosphotransferase (EC 2.7.1.48), encoded by O3O_16525.
- H(+) + CMP + ADP <=> ATP + cytidine in the intracellular. ATP:cytidine 5'-phosphotransferase (EC 2.7.1.-, 2.7.1.48, 2.7.1.76), encoded by O3O_16525.
- 2 H(+) + UDP + CMP <=> UTP (3-) + cytidine in the intracellular. UTP:cytidine 5'-phosphotransferase (EC 2.7.1.48), encoded by O3O_16525.
- H(+) + CMP + dADP <=> dATP + cytidine in the intracellular. dATP:cytidine 5'-phosphotransferase (EC 2.7.1.48), encoded by O3O_16525.
- 2 H(+) + CMP + dGDP <=> cytidine + dGTP(3-) in the intracellular. dGTP:cytidine 5'-phosphotransferase (EC 2.7.1.48), encoded by O3O_16525.
- 2 H(+) + dTDP + CMP <=> cytidine + dTTP(3-) in the intracellular. dTTP:cytidine 5'-phosphotransferase (EC 2.7.1.48), encoded by O3O_16525.
- 2 H(+) + CMP + dCDP <=> cytidine + dCTP(3-) in the intracellular. dCTP:cytidine 5'-phosphotransferase (EC 2.7.1.48), encoded by O3O_16525.
- 2 H(+) + CMP + dUDP <=> cytidine + dUTP(3-) in the intracellular. dUTP:cytidine 5'-phosphotransferase (EC 2.7.1.48), encoded by O3O_16525.
- H2O + CMP <=> cytidine + phosphate in the intracellular. Cytidine-5'-monophosphate phosphohydrolase (EC 3.1.3.1, 3.1.3.2, 3.1.3.5), encoded by O3O_03700 or O3O_06205 or O3O_17590 or O3O_19840.
- H(+) + H2O + cytidine <=> NH4(+) + uridine in the intracellular. Cytidine aminohydrolase (EC 3.5.4.5), encoded by O3O_16905.
- H(+) + H2O + CTP(3-) <=> UTP (3-) + NH4(+) in the intracellular. CTP aminohydrolase (EC 3.5.4.13), encoded by O3O_16520.
- 2 H(+) + CTP(3-) + ADP + phosphate <=> UTP (3-) + NH4(+) + ATP in the intracellular. UTP:ammonia ligase (ADP-forming) (EC 6.3.4.2), encoded by O3O_20040.
- H(+) + H2O + cytosine <=> NH4(+) + uracil in the intracellular. Cytosine aminohydrolase (EC 3.5.4.1), encoded by O3O_05505.
- H(+) + H2O + dCTP(3-) <=> NH4(+) + dUTP(3-) in the intracellular. dCTP aminohydrolase (EC 3.5.4.13, 3.5.4.14), encoded by O3O_16520.
- 2 H(+) + dUDP + UMP(2-) <=> uridine + dUTP(3-) in the intracellular. dUTP:uridine 5'-phosphotransferase (EC 2.7.1.48), encoded by O3O_16525.
- thioredoxin disulfide + H2O + dUTP(3-) <=> UTP (3-) + thioredoxin in the intracellular. 2'-Deoxyuridine 5'-triphosphate:oxydized-thioredoxin 2'-oxidoreductase (EC 1.17.4.2), encoded by O3O_02935.
- thioredoxin + UDP <=> thioredoxin disulfide + H2O + dUDP in the intracellular. 2'-Deoxyuridine 5'-diphosphate:oxidized-thioredoxin 2'-oxidoreductase (EC 1.17.4.1), encoded by O3O_17325 or O3O_17330 or O3O_19470 or O3O_19475.
- H(+) + ATP + dUDP <=> dUTP(3-) + ADP in the intracellular. ATP:dUDP phosphotransferase (EC 2.7.4.6), encoded by O3O_18825.
- H2O + dUTP(3-) <=> H(+) + diphosphate(3-) + dUMP in the intracellular. dUTP nucleotidohydrolase (EC 3.6.1.19, 3.6.1.23), encoded by O3O_25030 or O3O_20970.
- dUDP + ADP <=> dUMP + ATP in the intracellular. ATP:dUMP phosphotransferase (EC 2.7.4.14, 2.7.4.22, 2.7.4.25, 2.7.4.4, 2.7.4.9, 2.7.4.-), encoded by O3O_10230.
- H(+) + dUMP + ADP <=> ATP + 2'-deoxyuridine in the intracellular. ATP:deoxyuridine 5'-phosphotransferase (EC 2.7.1.21, 2.7.1.76), encoded by O3O_11155.
- H(+) + H2O + 2'-deoxycytidine <=> NH4(+) + 2'-deoxyuridine in the intracellular. Deoxycytidine aminohydrolase (EC 3.5.4.14, 3.5.4.5), encoded by O3O_16905.
- 2'-deoxyuridine + phosphate <=> uracil + 2-deoxy-alpha-D-ribose 1-phosphate(2-) in the intracellular. deoxyuridine:orthophosphate 2-deoxy-D-ribosyltransferase (EC 2.4.2.1, 2.4.2.2, 2.4.2.23, 2.4.2.4), encoded by O3O_03755 or O3O_03745.
- thymidine + phosphate <=> thymine + 2-deoxy-alpha-D-ribose 1-phosphate(2-) in the intracellular. thymidine:phosphate deoxy-alpha-D-ribosyltransferase (EC 2.4.2.2, 2.4.2.4), encoded by O3O_03745.
- H(+) + H2O + 5-methylcytosine <=> NH4(+) + thymine in the intracellular. 5-Methylcytosine aminohydrolase (EC 3.5.4.1), encoded by O3O_05505.
- H(+) + H2O + (Z)-3-aminoacrylate <=> NH4(+) + 3-oxopropanoate in the intracellular. R09983 (EC 3.5.1.-), encoded by O3O_09355.
- H(+) + 3-oxopropanoate + NADPH <=> NADP(+) + 3-hydroxypropanoate in the intracellular. 3-hydroxypropionate:NADP+ oxidoreductase (EC 1.1.1.-, 1.1.1.298), encoded by O3O_12890 or O3O_09350.
- H(+) + thioredoxin disulfide + NADPH <=> thioredoxin + NADP(+) in the intracellular. NADPH:oxidized-thioredoxin oxidoreductase (EC 1.6.4.5, 1.8.1.9), encoded by O3O_08380.
- thioredoxin + CTP(3-) <=> thioredoxin disulfide + H2O + dCTP(3-) in the intracellular. 2'-Deoxyuridine 5'-triphosphate:oxydized-thioredoxin 2'-oxidoreductase (EC 1.17.4.2), encoded by O3O_02935.
- 2 H(+) + dCDP + UMP(2-) <=> uridine + dCTP(3-) in the intracellular. dCTP:uridine 5'-phosphotransferase (EC 2.7.1.48), encoded by O3O_16525.
- H(+) + ATP + dCDP <=> dCTP(3-) + ADP in the intracellular. ATP:dCDP phosphotransferase (EC 2.7.4.6), encoded by O3O_18825.
- diphosphate(3-) + DNA <=> dCTP(3-) + DNA in the intracellular. Deoxycytidine triphosphate:DNA deoxynucleotidyltransferase (DNA-directed) (EC 2.7.7.7), encoded by O3O_00765 or O3O_03050 or O3O_03690 or O3O_04730 or O3O_04870 or O3O_06155 or O3O_06905 or O3O_10235 or O3O_14895 or O3O_25610.
- diphosphate(3-) + DNA <=> dTTP(3-) + DNA in the intracellular. deoxythymidine triphosphate:DNA deoxynucleotidyltransferase (DNA-directed) (EC 2.7.7.7), encoded by O3O_00765 or O3O_03050 or O3O_03690 or O3O_04730 or O3O_04870 or O3O_06155 or O3O_06905 or O3O_10235 or O3O_14895 or O3O_25610.
- 2 H(+) + dTDP + UMP(2-) <=> uridine + dTTP(3-) in the intracellular. dTTP:uridine 5'-phosphotransferase (EC 2.7.1.48), encoded by O3O_16525.
- H(+) + dTDP + ATP <=> dTTP(3-) + ADP in the intracellular. ATP:dTDP phosphotransferase (EC 2.7.4.6), encoded by O3O_18825.
- H(+) + dADP + UMP(2-) <=> dATP + uridine in the intracellular. dATP:uridine 5'-phosphotransferase (EC 2.7.1.48), encoded by O3O_16525.
- 2 H(+) + dGDP + UMP(2-) <=> uridine + dGTP(3-) in the intracellular. dGTP:uridine 5'-phosphotransferase (EC 2.7.1.48), encoded by O3O_16525.
- H2O + UMP(2-) <=> uridine + phosphate in the intracellular. Uridine 5'-monophosphate phosphohydrolase (EC 3.1.3.1, 3.1.3.2, 3.1.3.25, 3.1.3.31, 3.1.3.5, 3.1.4.16), encoded by O3O_03700 or O3O_06205 or O3O_17590 or O3O_19840.
- uridine + phosphate <=> uracil + alpha-D-ribose 1-phosphate(2-) in the intracellular. Uridine:phosphate alpha-D-ribosyltransferase (EC 2.4.2.2, 2.4.2.3), encoded by O3O_00635.
- cytidine + phosphate <=> alpha-D-ribose 1-phosphate(2-) + cytosine in the intracellular. Cytidine:orthophosphate alpha-D-ribosyltransferase (EC 2.4.2.2), encoded by O3O_17000.
- H2O + cytidine <=> beta-D-ribose + cytosine in the intracellular. Cytidine ribohydrolase (EC 3.2.2.1, 3.2.2.3, 3.2.2.8), encoded by O3O_17000.
- H(+) + (Z)-3-ureidoacrylate peracid + flavin mononucleotide <=> uracil + FMNH2 + dioxygen in the intracellular. uracil,FMNH2:oxygen oxidoreductase (uracil hydroxylating, ring-opening) (EC 1.14.99.46), encoded by O3O_09345 or O3O_09370.
- H2O + pseudouridine 5'-phosphate(2-) <=> uracil + D-ribose 5-phosphate in the intracellular. uracil hydro-lyase (adding D-ribose 5-phosphate;pseudouridine-5'-phosphate-forming) (EC 3.2.-.-, 4.2.1.70), encoded by O3O_17015.
- thioredoxin + CDP <=> thioredoxin disulfide + H2O + dCDP in the intracellular. 2'-Deoxycytidine diphosphate:oxidized-thioredoxin 2'-oxidoreductase (EC 1.17.4.1), encoded by O3O_17325 or O3O_17330 or O3O_19470 or O3O_19475.
- dCDP + ADP <=> dCMP(2-) + ATP in the intracellular. ATP:dCMP phosphotransferase (EC 2.7.4.14, 2.7.4.25, 2.7.4.-), encoded by O3O_08490.
- H2O + dCMP(2-) <=> 2'-deoxycytidine + phosphate in the intracellular. 2'-Deoxycytidine 5'-monophosphate phosphohydrolase (EC 3.1.3.-, 3.1.3.5), encoded by O3O_03700 or O3O_06205 or O3O_17590 or O3O_19840.
- H2O + dCDP <=> H(+) + dCMP(2-) + phosphate in the intracellular. dCDP nucleotidohydrolase (EC 3.6.1.12, 3.6.1.15, 3.6.1.19, 3.6.1.6, 3.6.1.9), encoded by O3O_08490.
- (6R)-5,10-methylenetetrahydrofolate + dUMP <=> dTMP + dihydrofolate(2-) in the intracellular. 5,10-Methylenetetrahydrofolate:dUMP C-methyltransferase (EC 2.1.1.45), encoded by O3O_20275.
- dTDP + ADP <=> dTMP + ATP in the intracellular. ATP:dTMP phosphotransferase (EC 2.7.4.12, 2.7.4.9), encoded by O3O_10230.
- H2O + dTMP <=> thymidine + phosphate in the intracellular. Thymidylate 5'-phosphohydrolase (EC 3.1.3.35, 3.1.3.5), encoded by O3O_03700 or O3O_06205 or O3O_17590 or O3O_19840.
- H(+) + dTMP + ADP <=> ATP + thymidine in the intracellular. ATP:thymidine 5'-phosphotransferase (EC 2.7.1.21), encoded by O3O_11155.
- diphosphate(3-) + A 3'-phosphopolynucleotide <=> UTP (3-) + A 3'-phosphopolynucleotide in the intracellular. UTP:RNA uridylyltransferase (EC 2.7.7.48, 2.7.7.52, 2.7.7.6), encoded by O3O_01420 or O3O_01425 or O3O_23125 or O3O_25075.
- UDP + A 3'-phosphopolynucleotide <=> A 3'-phosphopolynucleotide + phosphate in the intracellular. polyribonucleotide:phosphate uridylyltransferase (EC 2.7.7.8), encoded by O3O_22535.
- A 3'-phosphopolynucleotide + CTP(3-) <=> diphosphate(3-) + A 3'-phosphopolynucleotide in the intracellular. CTP:RNA cytidylyltransferase (DNA-directed) (EC 2.7.7.48, 2.7.7.6), encoded by O3O_01420 or O3O_01425 or O3O_23125 or O3O_25075.
- CDP + A 3'-phosphopolynucleotide <=> A 3'-phosphopolynucleotide + phosphate in the intracellular. polyribonucleotide:phosphate cytidylyltransferase (EC 2.7.7.8), encoded by O3O_22535.
- H(+) + diphosphate(3-) + UMP(2-) <=> UTP (3-) + H2O in the intracellular. Uridine triphosphate pyrophosphohydrolase (EC 3.1.3.31, 3.1.4.1, 3.6.1.19, 3.6.1.23, 3.6.1.8, 3.6.1.9), encoded by O3O_20045 or O3O_20970.
- H(+) + UDP + ATP <=> UTP (3-) + ADP in the intracellular. ATP:UDP phosphotransferase (EC 2.7.4.6), encoded by O3O_18825.
- 2 H(+) + CTP(3-) + ADP + L-glutamate + phosphate <=> UTP (3-) + H2O + ATP + L-glutamine zwitterion in the intracellular. UTP:L-glutamine amido-ligase (ADP-forming) (EC 6.3.4.2), encoded by O3O_20040.
- H2O + 2 ATP + L-glutamine zwitterion + bicarbonate <=> 2 H(+) + carbamoyl phosphate(2-) + 2 ADP + L-glutamate + phosphate in the intracellular. hydrogen-carbonate:L-glutamine amido-ligase (ADP-forming, carbamate-phosphorylating) (EC 6.3.5.5), encoded by O3O_04000 or O3O_04005.
- H(+) + N-carbamoyl-L-aspartate(2-) + phosphate <=> carbamoyl phosphate(2-) + L-aspartate(1-) in the intracellular. carbamoyl-phosphate:L-aspartate carbamoyltransferase (EC 2.1.3.2), encoded by O3O_02970 or O3O_02975.
- H2O + CTP(3-) <=> H(+) + diphosphate(3-) + CMP in the intracellular. CTP diphosphohydrolase (diphosphate-forming) (EC 3.6.1.-, 3.6.1.19, 3.6.1.8), encoded by O3O_20045.
- H2O + UDP-D-glucose(2-) <=> 2 H(+) + UMP(2-) + alpha-D-glucose 1-phosphate(2-) in the intracellular. UDP-glucose glucophosphohydrolase (EC 3.6.1.45, 3.6.1.8, 3.6.1.9), encoded by O3O_20045.
- orotate + succinate(2-) <=> (S)-dihydroorotate + fumarate(2-) in the intracellular. (S)-dihydroorotate:fumarate oxidoreductase (EC 1.3.98.1), encoded by O3O_08680.
- H2O + (S)-dihydroorotate <=> H(+) + N-carbamoyl-L-aspartate(2-) in the intracellular. (S)-dihydroorotate amidohydrolase (EC 3.5.2.3), encoded by O3O_10050.
- orotate + a quinol <=> a quinone + (S)-dihydroorotate in the intracellular. (S)-dihydroorotate:quinone oxidoreductase (EC 1.3.5.2), encoded by O3O_08680.
- H(+) + NADH(2-) + orotate <=> (S)-dihydroorotate + NAD(+) in the intracellular. (S)-dihydroorotate:NAD+ oxidoreductase (EC 1.3.1.14, 1.3.3.2, 1.3.99.11), encoded by O3O_08680.
- H2O + 5,6-dihydrouracil <=> H(+) + N-carbamoyl-beta-alaninate in the intracellular. 5,6-Dihydrouracil amidohydrolase (EC 3.5.2.2), encoded by O3O_20545.
- H(+) + CDP + ATP <=> CTP(3-) + ADP in the intracellular. ATP:CDP phosphotransferase (EC 2.7.4.3, 2.7.4.6), encoded by O3O_18825.
- CDP + ADP <=> ATP + CMP in the intracellular. ATP:CMP phosphotransferase (EC 2.7.4.14, 2.7.4.25, 2.7.4.3), encoded by O3O_08490.
- H2O + 5,6-dihydrothymine <=> H(+) + 3-ureido-isobutyrate in the intracellular. 5,6-Dihydrothymine amidohydrolase (EC 3.5.2.2), encoded by O3O_20545.
- H(+) + pseudouridine 5'-phosphate(2-) + ADP <=> ATP + pseudouridine in the intracellular. ATP:pseudouridine 5'-phosphotransferase (EC 2.7.1.83), encoded by O3O_16990 or O3O_17020.
- H2O + 2',3'-cyclic UMP <=> H(+) + 3'-UMP in the intracellular. 2',3'-Cyclic UMP 3'-nucleotidohydrolase (EC 3.1.4.16), encoded by O3O_02820.
- H2O + 2',3'-cyclic CMP <=> H(+) + 3'-CMP in the intracellular. 2',3'-Cyclic CMP 3'-nucleotidohydrolase (EC 3.1.4.16), encoded by O3O_02820.
- H2O + (Z)-3-ureidoacrylate peracid <=> H(+) + (Z)-3-aminoperacrylic acid + carbamate in the intracellular. (Z)-3-ureidoacrylate-peracid amidohydrolase (EC 3.5.1.-, 3.5.1.110), encoded by O3O_09365.
- (Z)-3-aminoperacrylic acid <=> (Z)-3-aminoacrylate in the intracellular. R09982, encoded by O3O_09360.
- H2O + (Z)-3-ureidoacrylate <=> H(+) + (Z)-3-aminoacrylate + carbamate in the intracellular. Ureidoacrylate amidohydrolase (EC 3.5.1.110), encoded by O3O_09365.

Genes: O3O_17325, O3O_17330, O3O_19470, O3O_19475, O3O_04665, O3O_08490, O3O_04000, O3O_04005, O3O_02970, O3O_02975, O3O_10050, O3O_08680, O3O_25040, O3O_22535, O3O_01420, O3O_01425, O3O_23125, O3O_25075, O3O_18825, O3O_16520, O3O_20040, O3O_18720, O3O_16525, O3O_03700, O3O_06205, O3O_17590, O3O_19840, O3O_00635, O3O_20545, O3O_16905, O3O_05505, O3O_17000, O3O_08380, O3O_02935, O3O_00765, O3O_03050, O3O_03690, O3O_04730, O3O_04870, O3O_06155, O3O_06905, O3O_10235, O3O_14895, O3O_25610, O3O_25030, O3O_20970, O3O_10230, O3O_11155, O3O_03755, O3O_03745, O3O_20275, O3O_16990, O3O_17020, O3O_11695, O3O_20045, O3O_02820, O3O_09345, O3O_09370, O3O_09365, O3O_12890, O3O_09350, O3O_09360, O3O_09355, O3O_17015

Subsystem: Pyrimidine metabolism